One subsystem of 211880.31 (emmamglass/PATHGENN), a genome-scale metabolic model of Leptospira interrogans serovar Canicola: 3 reactions and 5 genes.
The model file names no subsystems; reactions are grouped by the subsystem or pathway that their identifiers have in BiGG, VMH, KEGG or MetaCyc, so a group may be only a fragment of its pathway.
Gene identifiers with a prefix, such as lil:LA_4009, appear to be sequence matches in KEGG and can belong to other species.

1. Cholesterol:oxygen oxidoreductase, EC 1.1.3.6
   Cholesterol + O2 => Cholestenone + H2O2  (cytosol)
   Genes: lil:LA_4009 or lil:LA_3999 or lis:LIL_13291

2. Cholesterol:Nad+ 3-Oxidoreductase, EC 1.1.1.145, 5.3.3.1
   NAD + Cholesterol <=> NADH + H+ + Cholestenone  (cytosol)
   Genes: mhad:B586_07090

3. 3-Hydroxy-9,10-Secoandrosta-1,3,5(10)-Triene-9,17-Dione,Fmnh2:Oxygen Oxidoreductase, EC 1.14.14.12
   3-HSA + O2 + FMNH2 => 3,4-Dihydroxy-9,10-secoandrosta-1,3,5(10)-triene-9,17-dione + H2O + FMN  (cytosol)
   Genes: fre:Franean1_6241

Subsystem: Steroid degradation